Model Exported from COBRA Toolbox (SystemsBioinformatics/pub-data): Anaplerotic Reactions
Organism: Lactiplantibacillus plantarum WCFS1
3 reactions and 3 genes.
The model file names no subsystems; reactions are grouped by the subsystem or pathway that their identifiers have in BiGG, VMH, KEGG or MetaCyc, so a group may be only a fragment of its pathway.

- L Malate + NAD+ → CO2 + Nicotinamide adenine dinucleotide reduced + Pyruvate in the cytosol. malic enzyme NAD (EC 1.1.1.38, 1.1.1.39), encoded by COBRAProtein362.
- H2O + Diphosphate → H + 2 Phosphate in the cytosol. inorganic diphosphatase (EC 3.6.1.1), encoded by COBRAProtein410.
- ATP + Oxaloacetate → ADP + CO2 + Phosphoenolpyruvate in the cytosol. phosphoenolpyruvate carboxykinase (EC 4.1.1.49), encoded by COBRAProtein495.